One subsystem of Path2Models BMID000000141521, a genome-scale metabolic model of Bacillus subtilis subsp. spizizenii (strain TU-B-10): 2 reactions and 1 gene.
The model assigns no subsystems; reactions are grouped by the KEGG pathway of their KEGG reaction, so a group may be only a fragment of its pathway. Arrows are two-way because the pipeline did not curate directions.

1. squalene mutase (cyclizing), EC 5.4.99.17
   squalene <=> hop-22(29)-ene  (intracellular)
   Genes: GYO_RS32700
   KEGG R07322

2. squalene mutase (cyclizing), EC 4.2.1.129, 5.4.99.17
   H2O + squalene <=> hopan-22-ol  (intracellular)
   Genes: GYO_RS32700
   KEGG R07323

Subsystem: Sesquiterpenoid and triterpenoid biosynthesis